# Metabolic pathways - Pseudomonas salmasensis (part 4 of 9)
KEGG pathway psam01100
Organism: Pseudomonas salmasensis (Prokaryotes > Bacteria > other Gammaproteobacteria > Pseudomonas)
Genes are placed on KEGG's reference pathway by orthology. The organism may not use every step.
Only part of this genome's gene assignments is listed here.

[Entner-Doudoroff pathway, glucose-6P => glyceraldehyde-3P + pyruvate (module M00008, complete in this genome)]
(4) 2-Dehydro-3-deoxy-6-phospho-D-gluconate <=> D-Glyceraldehyde 3-phosphate + Pyruvate (R05605, EC 4.1.2.14). Catalysed by 2-dehydro-3-deoxyphosphogluconate aldolase / (4S)-4-hydroxy-2-oxoglutarate aldolase: HU731_009330.

[Assimilatory sulfate reduction, sulfate => H2S (module M00176, complete in this genome)]
(1) Sulfate <=> Adenylyl sulfate. ATP + Sulfate <=> Diphosphate + Adenylyl sulfate (R00529, EC 2.7.7.4). Catalysed by bifunctional enzyme CysN/CysC: cysN (HU731_019855); sulfate adenylyltransferase subunit 2: cysD (HU731_019850).
(2) Adenylyl sulfate <=> 3'-Phosphoadenylyl sulfate. ATP + Adenylyl sulfate <=> ADP + 3'-Phosphoadenylyl sulfate (R00509, EC 2.7.1.25). Catalysed by bifunctional enzyme CysN/CysC: cysN.
(3) 3'-Phosphoadenylyl sulfate <=> Sulfite. Thioredoxin + 3'-Phosphoadenylyl sulfate <=> Thioredoxin disulfide + Sulfite + Adenosine 3',5'-bisphosphate (R02021, EC 1.8.4.8). Catalysed by phosphoadenosine phosphosulfate reductase: HU731_008280.
(4) Sulfite <=> Hydrogen sulfide. Hydrogen sulfide + 3 NADP+ + 3 H2O <=> Sulfite + 3 NADPH + 3 H+ (R00858, EC 1.8.1.2). Catalysed by sulfite reductase (NADPH) flavoprotein alpha-component: HU731_020110; sulfite reductase (NADPH) hemoprotein beta-component: HU731_000735.

[Glycine cleavage system (module M00621, complete in this genome)]
(1) Glycine + Lipoylprotein <=> [Protein]-S8-aminomethyldihydrolipoyllysine + CO2 (R03425, EC 1.4.4.2). Catalysed by glycine cleavage system P protein (glycine dehydrogenase): gcvP (HU731_009575).
(2) [Protein]-S8-aminomethyldihydrolipoyllysine + Tetrahydrofolate <=> Dihydrolipoylprotein + 5,10-Methylenetetrahydrofolate + Ammonia (R04125, EC 2.1.2.10). Catalysed by glycine cleavage system T protein (aminomethyltransferase): gcvT (HU731_009585), gcvT (HU731_014720).
(3) Dihydrolipoylprotein <=> Lipoylprotein. Dihydrolipoylprotein + NAD+ <=> Lipoylprotein + NADH + H+ (R03815, EC 1.8.1.4). Catalysed by dihydrolipoyl dehydrogenase: lpdA.
(4) From the substrate of step 2: Glycine + Tetrahydrofolate <=> Ammonia + 5,10-Methylenetetrahydrofolate. Glycine + Tetrahydrofolate + NAD+ <=> 5,10-Methylenetetrahydrofolate + Ammonia + CO2 + NADH + H+ (R01221, EC 1.4.1.27). Catalysed by glycine cleavage system P protein (glycine dehydrogenase): gcvP; dihydrolipoyl dehydrogenase: lpdA; glycine cleavage system T protein (aminomethyltransferase): gcvT; glycine cleavage system H protein: gcvH (HU731_009570), gcvH (HU731_014715).

[Catechol ortho-cleavage, catechol => 3-oxoadipate (module M00568, complete in this genome)]
(1) Catechol <=> cis,cis-Muconate. Catechol + Oxygen <=> cis,cis-Muconate (R00817, EC 1.13.11.1). Catalysed by catechol 1,2-dioxygenase: catA (HU731_011135), catA (HU731_026960).
(2) cis,cis-Muconate <=> (S)-5-Oxo-2,5-dihydrofuran-2-acetate (R06989, EC 5.5.1.1). Catalysed by muconate cycloisomerase: HU731_011145, HU731_026970.
(3) (S)-5-Oxo-2,5-dihydrofuran-2-acetate <=> 2-Oxo-2,3-dihydrofuran-5-acetate (R06990, EC 5.3.3.4). Catalysed by muconolactone D-isomerase: catC (HU731_011140), catC (HU731_026965).
(4) 2-Oxo-2,3-dihydrofuran-5-acetate <=> 3-Oxoadipate. 2-Oxo-2,3-dihydrofuran-5-acetate + H2O <=> 3-Oxoadipate (R02991, EC 3.1.1.24). Catalysed by 3-oxoadipate enol-lactonase: HU731_007760, pcaD (HU731_022785).

[Leucine biosynthesis, 2-oxoisovalerate => 2-oxoisocaproate (module M00432, complete in this genome)]
(1) 3-Methyl-2-oxobutanoic acid + Acetyl-CoA <=> alpha-Isopropylmalate. alpha-Isopropylmalate + CoA <=> Acetyl-CoA + 3-Methyl-2-oxobutanoic acid + H2O (R01213, EC 2.3.3.13). Catalysed by 2-isopropylmalate synthase: leuA (HU731_010495).
(2) alpha-Isopropylmalate => (2R,3S)-3-Isopropylmalate. alpha-Isopropylmalate <=> 2-Isopropylmaleate + H2O (R03968, EC 4.2.1.33). Catalysed by 3-isopropylmalate/(R)-2-methylmalate dehydratase large subunit: leuC (HU731_006040); 3-isopropylmalate/(R)-2-methylmalate dehydratase small subunit: leuD (HU731_006035). Then: (2R,3S)-3-Isopropylmalate <=> 2-Isopropylmaleate + H2O (R04001, EC 4.2.1.33). Catalysed by 3-isopropylmalate/(R)-2-methylmalate dehydratase large subunit: leuC; 3-isopropylmalate/(R)-2-methylmalate dehydratase small subunit: leuD.
(3) (2R,3S)-3-Isopropylmalate <=> 4-Methyl-2-oxopentanoate. (2R,3S)-3-Isopropylmalate + NAD+ <=> (2S)-2-Isopropyl-3-oxosuccinate + NADH + H+ (R04426, EC 1.1.1.85). Catalysed by 3-isopropylmalate dehydrogenase: leuB (HU731_006025). Then: 4-Methyl-2-oxopentanoate + CO2 <=> (2S)-2-Isopropyl-3-oxosuccinate (R01652). Non-enzymatic.

[Fatty acid biosynthesis, initiation (module M00082, complete in this genome)]
(1) Acetyl-CoA <=> Malonyl-CoA. ATP + Acetyl-CoA + HCO3- <=> ADP + Orthophosphate + Malonyl-CoA (R00742, EC 6.4.1.2). Catalysed by acetyl-CoA carboxylase, biotin carboxylase subunit: accC (HU731_019090); acetyl-CoA carboxylase carboxyl transferase subunit alpha: HU731_022400; acetyl-CoA carboxylase carboxyl transferase subunit beta: accD (HU731_005995); acetyl-CoA carboxylase biotin carboxyl carrier protein: accB (HU731_019095).
(2) Malonyl-CoA <=> Malonyl-[acyl-carrier protein]. Malonyl-CoA + Acyl-carrier protein <=> CoA + Malonyl-[acyl-carrier protein] (R01626, EC 2.3.1.39). Catalysed by [acyl-carrier-protein] S-malonyltransferase: fabD (HU731_008640).
(3) From the substrate of step 1: Acetyl-CoA <=> Acetyl-[acyl-carrier protein]. Reaction R01624.
(4) Acetyl-[acyl-carrier protein] + Malonyl-[acyl-carrier protein] <=> Acetoacetyl-[acp]. Reaction R04355 (HU731_018170, fabB, fabF, HU731_018155), as in step 1 of module M00083.
  Alternative to steps 3-4: Acetyl-CoA + Malonyl-[acyl-carrier protein] <=> Acetoacetyl-[acp]. Acetyl-CoA + Malonyl-[acyl-carrier protein] <=> Acetoacetyl-[acp] + CoA + CO2 (R10707, EC 2.3.1.180). Catalysed by 3-oxoacyl-[acyl-carrier-protein] synthase III: HU731_007325.

[dTDP-L-Rha biosynthesis, Glc-1P => dTDP-L-Rha (module M00793, complete in this genome)]
(1) D-Glucose 1-phosphate <=> dTDP-glucose. dTTP + D-Glucose 1-phosphate <=> Diphosphate + dTDP-glucose (R02328, EC 2.7.7.24). Catalysed by glucose-1-phosphate thymidylyltransferase: rfbA (HU731_017535), rfbA (HU731_024225).
(2) dTDP-glucose <=> dTDP-4-oxo-6-deoxy-D-glucose. dTDP-glucose <=> dTDP-4-oxo-6-deoxy-D-glucose + H2O (R06513, EC 4.2.1.46). Catalysed by dTDP-glucose 4,6-dehydratase: rfbB (HU731_017540).
(3) dTDP-4-oxo-6-deoxy-D-glucose <=> dTDP-4-dehydro-beta-L-rhamnose (R06514, EC 5.1.3.13). Catalysed by dTDP-4-dehydrorhamnose 3,5-epimerase: rfbC (HU731_017530), rfbC (HU731_024230).
(4) dTDP-4-dehydro-beta-L-rhamnose <=> dTDP-L-rhamnose. dTDP-L-rhamnose + NADP+ <=> dTDP-4-dehydro-beta-L-rhamnose + NADPH + H+ (R02777, EC 1.1.1.133). Catalysed by dTDP-4-dehydrorhamnose reductase: HU731_012525, rfbD (HU731_017525).

[Lipoic acid biosynthesis, plants and bacteria, octanoyl-ACP => dihydrolipoyl-E2/H (module M00881, complete in this genome)]
(1) Octanoyl-[acp] <=> [Lipoyl-carrier protein E2]-N6-octanoyl-L-lysine. Octanoyl-[acp] + Lipoyl-carrier protein E2 <=> [Lipoyl-carrier protein E2]-N6-octanoyl-L-lysine + Acyl-carrier protein (R12427, EC 2.3.1.181). Catalysed by lipoyl(octanoyl) transferase: lipB (HU731_012150).
(2) [Lipoyl-carrier protein E2]-N6-octanoyl-L-lysine <=> Enzyme N6-(dihydrolipoyl)lysine. [Lipoyl-carrier protein E2]-N6-octanoyl-L-lysine + [Fe-S] cluster scaffold protein carrying a [4Fe-4S]2+ cluster + 2 S-Adenosyl-L-methionine + 2 Reduced [2Fe-2S] ferredoxin + 8 H+ <=> Enzyme N6-(dihydrolipoyl)lysine + [Fe-S] cluster scaffold protein + 2 Hydrogen sulfide + 4 Fe2+ + 2 L-Methionine + 2 5'-Deoxyadenosine + 2 Oxidized [2Fe-2S] ferredoxin (R12423, EC 2.8.1.8). Catalysed by lipoyl synthase: lipA (HU731_012145).
(3) From the substrate of step 1: Octanoyl-[acp] <=> [Glycine cleavage system H]-N6-octanoyl-L-lysine. Octanoyl-[acp] + Glycine cleavage system H <=> [Glycine cleavage system H]-N6-octanoyl-L-lysine + Acyl-carrier protein (R12428, EC 2.3.1.181). Catalysed by lipoyl(octanoyl) transferase: lipB.
(4) [Glycine cleavage system H]-N6-octanoyl-L-lysine <=> Dihydrolipoylprotein. [Glycine cleavage system H]-N6-octanoyl-L-lysine + [Fe-S] cluster scaffold protein carrying a [4Fe-4S]2+ cluster + 2 S-Adenosyl-L-methionine + 2 Reduced [2Fe-2S] ferredoxin + 8 H+ <=> Dihydrolipoylprotein + [Fe-S] cluster scaffold protein + 2 Hydrogen sulfide + 4 Fe2+ + 2 L-Methionine + 2 5'-Deoxyadenosine + 2 Oxidized [2Fe-2S] ferredoxin (R12424, EC 2.8.1.8). Catalysed by lipoyl synthase: lipA.

[Guanine ribonucleotide degradation, GMP => Urate (module M00959, complete in this genome)]
(1) GMP <=> Guanosine. GMP + H2O <=> Guanosine + Orthophosphate (R01227, EC 3.1.3.5, 3.1.3.-). Catalysed by 5'/3'-nucleotidase: surE; GMP/IMP 5'-nucleotidase: yrfG.
(2) Guanosine <=> Guanine. Guanosine + Orthophosphate <=> Guanine + alpha-D-Ribose 1-phosphate (R02147, EC 2.4.2.1). Catalysed by purine-nucleoside/S-methyl-5'-thioadenosine phosphorylase / adenosine deaminase: HU731_002390, pgeF; purine/pyrimidine-nucleoside phosphorylase: HU731_007055.
(3) Guanine <=> Xanthine. Guanine + H2O <=> Xanthine + Ammonia (R01676, EC 3.5.4.3). Catalysed by guanine deaminase: guaD (HU731_008035).
(4) Xanthine <=> Urate. Reaction R02103 (HU731_011810, HU731_011815, xdhA, xdhB, HU731_011820), as in step 7 of module M00958.

[UDP-MurNAc biosynthesis, anhMurNAc => UDP-MurNAc (module M00996, complete in this genome)]
(1) 1,6-Anhydro-N-acetyl-beta-muramate <=> N-Acetylmuramic acid 6-phosphate. ATP + 1,6-Anhydro-N-acetyl-beta-muramate + H2O <=> ADP + N-Acetylmuramic acid 6-phosphate (R12755, EC 2.7.1.170). Catalysed by anhydro-N-acetylmuramic acid kinase: HU731_012875.
(2) N-Acetylmuramic acid 6-phosphate <=> N-Acetylmuramate. N-Acetylmuramic acid 6-phosphate + H2O <=> N-Acetylmuramate + Orthophosphate (R11785, EC 3.1.3.105). Catalysed by N-acetyl-D-muramate 6-phosphate phosphatase: mupP (HU731_024150).
(3) N-Acetylmuramate <=> N-Acetylmuramic acid alpha-1-phosphate. N-Acetylmuramate + ATP <=> N-Acetylmuramic acid alpha-1-phosphate + ADP (R11024, EC 2.7.1.221). Catalysed by N-acetylmuramate 1-kinase: HU731_012990.
(4) N-Acetylmuramic acid alpha-1-phosphate <=> UDP-N-acetylmuramate. N-Acetylmuramic acid alpha-1-phosphate + UTP <=> UDP-N-acetylmuramate + Diphosphate (R11025, EC 2.7.7.99). Catalysed by N-acetyl-alpha-D-muramate 1-phosphate uridylyltransferase: HU731_012985.

[Serine biosynthesis, glycerate-3P => serine (module M00020, complete in this genome)]
(1) 3-Phospho-D-glycerate <=> 3-Phosphonooxypyruvate. 3-Phospho-D-glycerate + NAD+ <=> 3-Phosphonooxypyruvate + NADH + H+ (R01513, EC 1.1.1.95). Catalysed by D-3-phosphoglycerate dehydrogenase / 2-oxoglutarate reductase: serA (HU731_014500).
(2) 3-Phosphonooxypyruvate <=> O-Phospho-L-serine. O-Phospho-L-serine + 2-Oxoglutarate <=> 3-Phosphonooxypyruvate + L-Glutamate (R04173, EC 2.6.1.52). Catalysed by phosphoserine aminotransferase: HU731_014255, serC.
(3) O-Phospho-L-serine <=> L-Serine. O-Phospho-L-serine + H2O <=> L-Serine + Orthophosphate (R00582, EC 3.1.3.3). Catalysed by phosphoserine phosphatase: serB (HU731_018540); phosphoserine / homoserine phosphotransferase: thrH.

[Phenylalanine biosynthesis, chorismate => phenylpyruvate => phenylalanine (module M00024, complete in this genome)]
(1) Chorismate <=> Prephenate (R01715, EC 5.4.99.5). Catalysed by chorismate mutase: HU731_017790; chorismate mutase / prephenate dehydratase: pheA (HU731_024180).
(2) Prephenate <=> Phenylpyruvate. Prephenate <=> Phenylpyruvate + H2O + CO2 (R01373, EC 4.2.1.51, 4.2.1.91). Catalysed by cyclohexadienyl dehydratase: HU731_023375; chorismate mutase / prephenate dehydratase: pheA.
(3) Phenylpyruvate <=> L-Phenylalanine. L-Phenylalanine + 2-Oxoglutarate <=> Phenylpyruvate + L-Glutamate (R00694, EC 2.6.1.1, 2.6.1.57, 2.6.1.9). Catalysed by aspartate aminotransferase: HU731_007380; histidinol-phosphate aminotransferase: HU731_010820, hisC; aromatic-amino-acid transaminase: HU731_006105.

[Tyrosine biosynthesis, chorismate => arogenate => tyrosine (module M00040, complete in this genome)]
(1) Chorismate <=> Prephenate. Reaction R01715 (HU731_017790, pheA), as in step 1 of module M00024.
(2) Prephenate <=> L-Arogenate. Oxaloacetate + L-Arogenate <=> L-Aspartate + Prephenate (R01731, EC 2.6.1.57). Catalysed by aromatic-amino-acid transaminase: HU731_006105.
(3) L-Arogenate <=> L-Tyrosine. L-Arogenate + NAD+ <=> L-Tyrosine + CO2 + NADH + H+ (R00732, EC 1.3.1.43). Catalysed by cyclohexadieny/prephenate dehydrogenase / 3-phosphoshikimate 1-carboxyvinyltransferase: HU731_024190.

[Proline biosynthesis, glutamate => proline (module M00015, complete in this genome)]
(1) L-Glutamate <=> L-Glutamyl 5-phosphate. ATP + L-Glutamate <=> ADP + L-Glutamyl 5-phosphate (R00239, EC 2.7.2.11). Catalysed by glutamate 5-kinase: proB (HU731_011025).
(2) L-Glutamyl 5-phosphate <=> L-Glutamate 5-semialdehyde. L-Glutamate 5-semialdehyde + Orthophosphate + NADP+ <=> L-Glutamyl 5-phosphate + NADPH + H+ (R03313, EC 1.2.1.41). Catalysed by glutamate-5-semialdehyde dehydrogenase: HU731_012200.
(3) L-Glutamate 5-semialdehyde <=> (S)-1-Pyrroline-5-carboxylate. L-Glutamate 5-semialdehyde <=> (S)-1-Pyrroline-5-carboxylate + H2O (R03314). Non-enzymatic.
(4) (S)-1-Pyrroline-5-carboxylate <=> L-Proline. L-Proline + NADP+ <=> (S)-1-Pyrroline-5-carboxylate + NADPH + H+ (R01251, EC 1.5.1.2). Catalysed by pyrroline-5-carboxylate reductase: HU731_013950.

[UDP-Glc biosynthesis, Glc => UDP-Glc (module M00549, complete in this genome)]
(1) alpha-D-Glucose <=> alpha-D-Glucose 6-phosphate. ATP + alpha-D-Glucose <=> ADP + alpha-D-Glucose 6-phosphate (R01786, EC 2.7.1.2). Catalysed by glucokinase: HU731_010040.
(2) alpha-D-Glucose 6-phosphate <=> D-Glucose 1-phosphate. D-Glucose 1-phosphate <=> alpha-D-Glucose 6-phosphate (R00959, EC 5.4.2.2). Catalysed by phosphoglucomutase: pgm (HU731_001430); phosphomannomutase / phosphoglucomutase: HU731_015215.
(3) D-Glucose 1-phosphate <=> UDP-glucose. UTP + D-Glucose 1-phosphate <=> Diphosphate + UDP-glucose (R00289, EC 2.7.7.9). Catalysed by UTP--glucose-1-phosphate uridylyltransferase: galU (HU731_002070).

[Betaine biosynthesis, choline => betaine (module M00555, complete in this genome)]
(1) Choline <=> Betaine aldehyde. Choline + Acceptor <=> Betaine aldehyde + Reduced acceptor (R01025, EC 1.1.99.1). Catalysed by choline dehydrogenase: betA (HU731_013530).
(2) Betaine aldehyde <=> Betaine. Betaine aldehyde + NAD+ + H2O <=> Betaine + NADH + 2 H+ (R02565, EC 1.2.1.8). Catalysed by betaine-aldehyde dehydrogenase: betB (HU731_013525). Alternatively: Betaine aldehyde + NADP+ + H2O <=> Betaine + NADPH + 2 H+ (R02566, EC 1.2.1.8). Catalysed by betaine-aldehyde dehydrogenase: betB.

[Assimilatory nitrate reduction, nitrate => ammonia (module M00531, complete in this genome)]
(1) Nitrate <=> Nitrite. Nitrite + Acceptor + H2O <=> Nitrate + Reduced acceptor (R00798, EC 1.7.99.-). Catalysed by assimilatory nitrate reductase catalytic subunit: HU731_008130.
(2) Nitrite <=> Ammonia. Ammonia + 3 NAD+ + 2 H2O <=> Nitrite + 3 NADH + 3 H+ (R00787, EC 1.7.1.4). Catalysed by nitrite reductase [NAD(P)H] small subunit: nirD (HU731_008125); nitrite reductase [NAD(P)H] large subunit: nirB (HU731_008120). Alternatively: Ammonia + 3 NADP+ + 2 H2O <=> Nitrite + 3 NADPH + 3 H+ (R00789, EC 1.7.1.4). Catalysed by nitrite reductase [NAD(P)H] small subunit: nirD; nitrite reductase [NAD(P)H] large subunit: nirB.

[Phosphatidylethanolamine (PE) biosynthesis, PA => PS => PE (module M00093, complete in this genome)]
(1) Phosphatidate <=> CDP-diacylglycerol. CTP + Phosphatidate <=> Diphosphate + CDP-diacylglycerol (R01799, EC 2.7.7.41). Catalysed by phosphatidate cytidylyltransferase: HU731_015970, HU731_022345.
(2) CDP-diacylglycerol <=> Phosphatidylserine. CDP-diacylglycerol + L-Serine <=> CMP + Phosphatidylserine (R01800, EC 2.7.8.8). Catalysed by CDP-diacylglycerol---serine O-phosphatidyltransferase: pssA (HU731_001275); CDP-diacylglycerol---serine O-phosphatidyltransferase: pssA (HU731_011275).
(3) Phosphatidylserine <=> Phosphatidylethanolamine. Phosphatidylserine <=> Phosphatidylethanolamine + CO2 (R02055, EC 4.1.1.65). Catalysed by phosphatidylserine decarboxylase: psd (HU731_018545).

[Arginine biosynthesis, ornithine => arginine (module M00844, complete in this genome)]
(1) Carbamoyl phosphate + L-Ornithine <=> L-Citrulline. Carbamoyl phosphate + L-Ornithine <=> Orthophosphate + L-Citrulline (R01398, EC 2.1.3.3). Catalysed by ornithine carbamoyltransferase: HU731_009550, argF (HU731_021770).
(2) L-Citrulline + L-Aspartate <=> N-(L-Arginino)succinate. ATP + L-Citrulline + L-Aspartate <=> AMP + Diphosphate + N-(L-Arginino)succinate (R01954, EC 6.3.4.5). Catalysed by argininosuccinate synthase: HU731_021815.
(3) N-(L-Arginino)succinate <=> L-Arginine + Fumarate. N-(L-Arginino)succinate <=> Fumarate + L-Arginine (R01086, EC 4.3.2.1). Catalysed by argininosuccinate lyase: argH (HU731_009045), argH (HU731_014980).

[D-Arginine racemization, D-arginine => L-arginine (module M00947, complete in this genome)]
(1) D-Arginine <=> 5-Guanidino-2-oxopentanoate. D-Arginine + Acceptor + H2O <=> 5-Guanidino-2-oxopentanoate + Ammonia + Reduced acceptor (R11018, EC 1.4.99.6). Catalysed by D-arginine dehydrogenase: HU731_027920.
(2) 5-Guanidino-2-oxopentanoate <=> L-Arginine. 5-Guanidino-2-oxopentanoate + NADH + H+ + Ammonia <=> L-Arginine + NAD+ + H2O (R11031, EC 1.4.1.25). Catalysed by L-arginine dehydrogenase: HU731_027915. Alternatively: 5-Guanidino-2-oxopentanoate + NADPH + H+ + Ammonia <=> L-Arginine + NADP+ + H2O (R11032, EC 1.4.1.25). Catalysed by L-arginine dehydrogenase: HU731_027915.

[UDP-QuiNAc biosynthesis, UDP-GlcNAc => UDP-QuiNAc (module M01009, complete in this genome)]
(1) UDP-N-acetyl-alpha-D-glucosamine <=> UDP-2-acetamido-4-dehydro-2,6-dideoxyglucose. UDP-N-acetyl-alpha-D-glucosamine <=> UDP-2-acetamido-4-dehydro-2,6-dideoxyglucose + H2O (R10266, EC 4.2.1.135). Catalysed by UDP-N-acetylglucosamine 4,6-dehydratase: HU731_024290.
(2) UDP-2-acetamido-4-dehydro-2,6-dideoxyglucose <=> UDP-2-acetamido-2,6-dideoxy-alpha-D-glucose. UDP-2-acetamido-4-dehydro-2,6-dideoxyglucose + NADPH + H+ <=> UDP-2-acetamido-2,6-dideoxy-alpha-D-glucose + NADP+ (R12556, EC 1.1.1.426). Catalysed by UDP-N-acetyl-alpha-D-quinovosamine dehydrogenase: HU731_024275. Alternatively: UDP-2-acetamido-4-dehydro-2,6-dideoxyglucose + NADH + H+ <=> UDP-2-acetamido-2,6-dideoxy-alpha-D-glucose + NAD+ (R12760, EC 1.1.1.426). Catalysed by UDP-N-acetyl-alpha-D-quinovosamine dehydrogenase: HU731_024275.

[GDP-Man biosynthesis, Fru-6P => GDP-Man (module M01000, complete in this genome)]
(1) D-Fructose 6-phosphate <=> D-Mannose 6-phosphate. D-Mannose 6-phosphate <=> D-Fructose 6-phosphate (R00772, EC 5.3.1.8). Catalysed by mannose-1-phosphate guanylyltransferase / mannose-6-phosphate isomerase: HU731_020950, HU731_025695.
(2) D-Mannose 6-phosphate <=> D-Mannose 1-phosphate (R01818, EC 5.4.2.8). Catalysed by phosphomannomutase / phosphoglucomutase: HU731_015215.
(3) D-Mannose 1-phosphate <=> GDP-mannose. GTP + D-Mannose 1-phosphate <=> Diphosphate + GDP-mannose (R00885, EC 2.7.7.13). Catalysed by mannose-1-phosphate guanylyltransferase / mannose-6-phosphate isomerase: HU731_020950, HU731_025695.

[Cysteine biosynthesis, serine => cysteine (module M00021, complete in this genome)]
(1) L-Serine <=> O-Acetyl-L-serine. L-Serine + Acetyl-CoA <=> O-Acetyl-L-serine + CoA (R00586, EC 2.3.1.30). Catalysed by serine O-acetyltransferase: HU731_008205, cysE (HU731_010595), HU731_017345.
(2) O-Acetyl-L-serine + Hydrogen sulfide <=> L-Cysteine. O-Acetyl-L-serine + Hydrogen sulfide <=> L-Cysteine + Acetate (R00897, EC 2.5.1.47). Catalysed by cysteine synthase: HU731_008200, HU731_022610, cysK (HU731_023500).

[Glutathione biosynthesis, glutamate => glutathione (module M00118, complete in this genome)]
(1) L-Glutamate <=> gamma-L-Glutamyl-L-cysteine. ATP + L-Glutamate + L-Cysteine <=> ADP + Orthophosphate + gamma-L-Glutamyl-L-cysteine (R00894, EC 6.3.2.2). Catalysed by glutamate---cysteine ligase: gshA (HU731_017380); glutamate---cysteine ligase / carboxylate-amine ligase: HU731_003990.
(2) gamma-L-Glutamyl-L-cysteine <=> Glutathione. ATP + gamma-L-Glutamyl-L-cysteine + Glycine <=> ADP + Orthophosphate + Glutathione (R00497, EC 6.3.2.3). Catalysed by glutathione synthase: gshB (HU731_013895).

[Anthranilate degradation, anthranilate => catechol (module M00637, complete in this genome)]
(1) Anthranilate <=> Catechol. Anthranilate + Oxygen + NADH + H+ <=> Catechol + Ammonia + CO2 + NAD+ (R00823, EC 1.14.12.1). Catalysed by anthranilate 1,2-dioxygenase (deaminating, decarboxylating) large subunit: antA (HU731_011160); anthranilate 1,2-dioxygenase (deaminating, decarboxylating) small subunit: antB (HU731_011165); anthranilate 1,2-dioxygenase reductase component: antC (HU731_011170). Alternatively: Anthranilate + Oxygen + NADPH + H+ <=> Catechol + Ammonia + CO2 + NADP+ (R00825, EC 1.14.12.1). Catalysed by anthranilate 1,2-dioxygenase (deaminating, decarboxylating) large subunit: antA; anthranilate 1,2-dioxygenase (deaminating, decarboxylating) small subunit: antB; anthranilate 1,2-dioxygenase reductase component: antC.

[Proline degradation, proline => glutamate (module M00970, complete in this genome)]
(1) L-Proline <=> (S)-1-Pyrroline-5-carboxylate. L-Proline + Quinone <=> (S)-1-Pyrroline-5-carboxylate + Hydroquinone (R01253, EC 1.5.5.2). Catalysed by RHH-type transcriptional regulator, proline utilization regulon repressor / proline dehydrogenase / delta 1-pyrroline-5-carboxylate dehydrogenase: putA (HU731_018305).
(2) (S)-1-Pyrroline-5-carboxylate <=> L-Glutamate 5-semialdehyde. L-Glutamate 5-semialdehyde <=> (S)-1-Pyrroline-5-carboxylate + H2O (R03314). Non-enzymatic.
(3) L-Glutamate 5-semialdehyde <=> L-Glutamate. L-Glutamate 5-semialdehyde + NADP+ + H2O <=> L-Glutamate + NADPH + H+ (R13148, EC 1.2.1.88). Catalysed by RHH-type transcriptional regulator, proline utilization regulon repressor / proline dehydrogenase / delta 1-pyrroline-5-carboxylate dehydrogenase: putA.

[UDP-Galf biosynthesis, UDP-Glc => UDP-Galf (module M01004, complete in this genome)]
(1) UDP-glucose <=> UDP-alpha-D-galactose (R00291, EC 5.1.3.2). Catalysed by UDP-glucose 4-epimerase: galE (HU731_026755).
(2) UDP-alpha-D-galactose <=> UDP-alpha-D-galactofuranose (R00505, EC 5.4.99.9). Catalysed by UDP-galactopyranose mutase: glf (HU731_026745).

[Cobalamin biosynthesis, aerobic, uroporphyrinogen III => precorrin 2 => cobyrinate a,c-diamide (module M00925, partly present)]
(1) Uroporphyrinogen III <=> Precorrin 2. 2 S-Adenosyl-L-methionine + Uroporphyrinogen III <=> 2 S-Adenosyl-L-homocysteine + Precorrin 2 (R03194, EC 2.1.1.107). Catalysed by uroporphyrin-III C-methyltransferase / precorrin-2 dehydrogenase / sirohydrochlorin ferrochelatase: cysG (HU731_004305); uroporphyrin-III C-methyltransferase: cobA (HU731_008135).
(2) Precorrin 2 <=> Precorrin 3A. S-Adenosyl-L-methionine + Precorrin 2 <=> S-Adenosyl-L-homocysteine + Precorrin 3A + H+ (R03948, EC 2.1.1.130). Catalysed by precorrin-2/cobalt-factor-2 C20-methyltransferase: HU731_019035.
(3) Precorrin 3A <=> Precorrin 3B. Precorrin 3A + Oxygen + NADH + H+ <=> Precorrin 3B + NAD+ + H2O (R05217, EC 1.14.13.83). Catalysed by precorrin-3B synthase: cobG (HU731_019025).
(4) Precorrin 3B <=> Precorrin 4. S-Adenosyl-L-methionine + Precorrin 3B <=> S-Adenosyl-L-homocysteine + Precorrin 4 (R05180, EC 2.1.1.131). Catalysed by cobalt-precorrin 5A hydrolase / cobalt-factor III methyltransferase / precorrin-3B C17-methyltransferase: cobJ (HU731_019040).
(5) Precorrin 4 <=> Precorrin 5. S-Adenosyl-L-methionine + Precorrin 4 <=> S-Adenosyl-L-homocysteine + Precorrin 5 (R05181, EC 2.1.1.133). Catalysed by precorrin-4/cobalt-precorrin-4 C11-methyltransferase: cobM (HU731_000775).
(6) Precorrin 5 <=> Precorrin 6X. Precorrin 6X + Acetate + S-Adenosyl-L-homocysteine <=> Precorrin 5 + S-Adenosyl-L-methionine + H2O (R05219, EC 2.1.1.152). Catalysed by precorrin-6A synthase: cobF (HU731_027520).
(7) Precorrin 6X <=> Precorrin 6Y. Precorrin 6Y + NADP+ <=> Precorrin 6X + NADPH + H+ (R05150, EC 1.3.1.54). Catalysed by precorrin-6A/cobalt-precorrin-6A reductase: HU731_019015.
(8) Precorrin 6Y <=> Precorrin 8X. 2 S-Adenosyl-L-methionine + Precorrin 6Y <=> 2 S-Adenosyl-L-homocysteine + Precorrin 8X + CO2 (R05149, EC 2.1.1.132). Catalysed by precorrin-6B C5,15-methyltransferase / cobalt-precorrin-6B C5,C15-methyltransferase: cbiE (HU731_019020).
(9) Precorrin 8X <=> Hydrogenobyrinate (R05177, EC 5.4.99.61). Catalysed by precorrin-8X/cobalt-precorrin-8 methylmutase: HU731_019030.
(10) Hydrogenobyrinate <=> Hydrogenobyrinate a,c diamide. Hydrogenobyrinate + 2 L-Glutamine + 2 ATP + 2 H2O <=> Hydrogenobyrinate a,c diamide + 2 Orthophosphate + 2 L-Glutamate + 2 ADP (R05224, EC 6.3.5.9). Catalysed by cobyrinic acid a,c-diamide synthase: HU731_007530.
(11) Hydrogenobyrinate a,c diamide <=> Cob(II)yrinate a,c diamide. Hydrogenobyrinate a,c diamide + Cobalt ion + ATP + H2O <=> Cob(II)yrinate a,c diamide + Orthophosphate + ADP + H+ (R05227, EC 6.6.1.2). Catalysed by cobaltochelatase CobN: cobN (HU731_000800).

[Cobalamin biosynthesis, anaerobic, uroporphyrinogen III => sirohydrochlorin => cobyrinate a,c-diamide (module M00924, partly present)]
(1) Uroporphyrinogen III <=> Precorrin 2. Reaction R03194 (cysG, cobA), as in step 1 of module M00925.
(2) Precorrin 2 <=> Sirohydrochlorin. Precorrin 2 + NAD+ <=> Sirohydrochlorin + NADH + H+ (R03947, EC 1.3.1.76). Catalysed by uroporphyrin-III C-methyltransferase / precorrin-2 dehydrogenase / sirohydrochlorin ferrochelatase: cysG.
(3) Sirohydrochlorin <=> Cobalt-sirohydrochlorin. Reaction R05807.
(4) Cobalt-sirohydrochlorin <=> Cobalt-factor III. Cobalt-sirohydrochlorin + S-Adenosyl-L-methionine <=> Cobalt-factor III + S-Adenosyl-L-homocysteine (R05808, EC 2.1.1.151). Catalysed by precorrin-2/cobalt-factor-2 C20-methyltransferase: HU731_019035.
(5) Cobalt-factor III <=> Cobalt-precorrin 4. S-Adenosyl-L-methionine + Cobalt-factor III + Reduced acceptor <=> S-Adenosyl-L-homocysteine + Cobalt-precorrin 4 + Acceptor (R11580, EC 2.1.1.272). Catalysed by cobalt-precorrin 5A hydrolase / cobalt-factor III methyltransferase / precorrin-3B C17-methyltransferase: cobJ.
(6) Cobalt-precorrin 4 <=> Cobalt-precorrin 5A. Cobalt-precorrin 4 + S-Adenosyl-L-methionine <=> Cobalt-precorrin 5A + S-Adenosyl-L-homocysteine (R05810, EC 2.1.1.271). Catalysed by precorrin-4/cobalt-precorrin-4 C11-methyltransferase: cobM.
(7) Cobalt-precorrin 5A <=> Cobalt-precorrin 5B. Cobalt-precorrin 5A + H2O <=> Cobalt-precorrin 5B + Acetaldehyde (R07772, EC 3.7.1.12). Catalysed by cobalt-precorrin 5A hydrolase: HU731_000780; cobalt-precorrin 5A hydrolase / cobalt-factor III methyltransferase / precorrin-3B C17-methyltransferase: cobJ.
(8) Cobalt-precorrin 5B <=> Cobalt-precorrin 6. Reaction R07773.
(9) Cobalt-precorrin 6 <=> Cobalt-dihydro-precorrin 6. Cobalt-precorrin 6 + NADH + H+ <=> Cobalt-dihydro-precorrin 6 + NAD+ (R05812, EC 1.3.1.106). Catalysed by precorrin-6A/cobalt-precorrin-6A reductase: HU731_019015.
(10) Cobalt-dihydro-precorrin 6 <=> Cobalt-precorrin 7. Cobalt-dihydro-precorrin 6 + S-Adenosyl-L-methionine <=> Cobalt-precorrin 7 + S-Adenosyl-L-homocysteine + CO2 (R07774, EC 2.1.1.196). Catalysed by precorrin-6B C5,15-methyltransferase / cobalt-precorrin-6B C5,C15-methyltransferase: cbiE.
(11) Cobalt-precorrin 7 <=> Cobalt-precorrin 8. Cobalt-precorrin 7 + S-Adenosyl-L-methionine <=> Cobalt-precorrin 8 + S-Adenosyl-L-homocysteine (R07775, EC 2.1.1.289). Catalysed by precorrin-6B C5,15-methyltransferase / cobalt-precorrin-6B C5,C15-methyltransferase: cbiE.
(12) Cobalt-precorrin 8 <=> Cobyrinate (R05814, EC 5.4.99.60). Catalysed by precorrin-8X/cobalt-precorrin-8 methylmutase: HU731_019030.
(13) Cobyrinate <=> Cob(II)yrinate a,c diamide. Cobyrinate + 2 L-Glutamine + 2 ATP + 2 H2O <=> Cob(II)yrinate a,c diamide + 2 L-Glutamate + 2 ADP + 2 Orthophosphate (R05815, EC 6.3.5.11). Catalysed by cobyrinic acid a,c-diamide synthase: HU731_007530.

[Heme biosynthesis, plants and bacteria, glutamate => heme (module M00121, partly present)]
(1) L-Glutamate <=> L-Glutamyl-tRNA(Glu). tRNA(Glu) + L-Glutamate + ATP <=> L-Glutamyl-tRNA(Glu) + Diphosphate + AMP (R05578, EC 6.1.1.17). Catalysed by glutamyl-tRNA synthetase: gltX (HU731_006095).
(2) L-Glutamyl-tRNA(Glu) <=> (S)-4-Amino-5-oxopentanoate. L-Glutamyl-tRNA(Glu) + NADPH + H+ <=> (S)-4-Amino-5-oxopentanoate + tRNA(Glu) + NADP+ (R04109, EC 1.2.1.70). Catalysed by glutamyl-tRNA reductase: hemA (HU731_019735).
(3) (S)-4-Amino-5-oxopentanoate <=> 5-Aminolevulinate. 5-Aminolevulinate <=> (S)-4-Amino-5-oxopentanoate (R02272, EC 5.4.3.8). Catalysed by glutamate-1-semialdehyde 2,1-aminomutase: hemL (HU731_012065).
(4) 5-Aminolevulinate <=> Porphobilinogen. 2 5-Aminolevulinate <=> Porphobilinogen + 2 H2O (R00036, EC 4.2.1.24). Catalysed by porphobilinogen synthase: hemB (HU731_014890), hemB (HU731_025975).
(5) Porphobilinogen <=> Hydroxymethylbilane. 4 Porphobilinogen + H2O <=> Hydroxymethylbilane + 4 Ammonia (R00084, EC 2.5.1.61). Catalysed by hydroxymethylbilane synthase: hemC (HU731_014970).
(6) Hydroxymethylbilane <=> Uroporphyrinogen III. Reaction R03165.
(7) Uroporphyrinogen III <=> Coproporphyrinogen III. Uroporphyrinogen III <=> Coproporphyrinogen III + 4 CO2 (R03197, EC 4.1.1.37). Catalysed by uroporphyrinogen decarboxylase: hemE (HU731_018135).
(8) Coproporphyrinogen III <=> Protoporphyrinogen IX. Coproporphyrinogen III + Oxygen <=> Protoporphyrinogen IX + 2 CO2 + 2 H2O (R03220, EC 1.3.3.3). Catalysed by coproporphyrinogen III oxidase: hemF (HU731_016190). Alternatively: Coproporphyrinogen III + 2 S-Adenosyl-L-methionine <=> Protoporphyrinogen IX + 2 CO2 + 2 L-Methionine + 2 5'-Deoxyadenosine (R06895, EC 1.3.98.3). Catalysed by oxygen-independent coproporphyrinogen III oxidase: hemN (HU731_007920).
(9) Protoporphyrinogen IX <=> Protoporphyrin. Protoporphyrinogen IX + 3 Acceptor <=> Protoporphyrin + 3 Reduced acceptor (R12605, EC 1.3.99.-). Catalysed by protoporphyrinogen IX oxidase: hemJ (HU731_012890).
(10) Protoporphyrin <=> Heme. Protoporphyrin + Fe2+ <=> Heme + 2 H+ (R00310, EC 4.98.1.1). Catalysed by protoporphyrin/coproporphyrin ferrochelatase: hemH (HU731_019830).

[KDO2-lipid A biosynthesis, Raetz pathway, LpxL-LpxM type (module M00060, partly present)]
(1) UDP-N-acetyl-alpha-D-glucosamine <=> UDP-3-O-(3-hydroxytetradecanoyl)-N-acetylglucosamine. (3R)-3-Hydroxytetradecanoyl-[acyl-carrier protein] + UDP-N-acetyl-alpha-D-glucosamine <=> Acyl-carrier protein + UDP-3-O-(3-hydroxytetradecanoyl)-N-acetylglucosamine (R04567, EC 2.3.1.129). Catalysed by UDP-N-acetylglucosamine acyltransferase: lpxA (HU731_022380).
(2) UDP-3-O-(3-hydroxytetradecanoyl)-N-acetylglucosamine <=> UDP-3-O-(3-hydroxytetradecanoyl)-D-glucosamine. UDP-3-O-(3-hydroxytetradecanoyl)-N-acetylglucosamine + H2O <=> UDP-3-O-(3-hydroxytetradecanoyl)-D-glucosamine + Acetate (R04587, EC 3.5.1.108). Catalysed by UDP-3-O-[3-hydroxymyristoyl] N-acetylglucosamine deacetylase: lpxC (HU731_020840).
(3) UDP-3-O-(3-hydroxytetradecanoyl)-D-glucosamine <=> UDP-2,3-bis(3-hydroxytetradecanoyl)glucosamine. UDP-3-O-(3-hydroxytetradecanoyl)-D-glucosamine + (3R)-3-Hydroxytetradecanoyl-[acyl-carrier protein] <=> UDP-2,3-bis(3-hydroxytetradecanoyl)glucosamine + Acyl-carrier protein (R04550, EC 2.3.1.191). Catalysed by UDP-3-O-[3-hydroxymyristoyl] glucosamine N-acyltransferase: lpxD (HU731_022370).
(4) UDP-2,3-bis(3-hydroxytetradecanoyl)glucosamine <=> Lipid X. UDP-2,3-bis(3-hydroxytetradecanoyl)glucosamine + H2O <=> UMP + Lipid X (R04549, EC 3.6.1.54). Catalysed by UDP-2,3-diacylglucosamine hydrolase: lpxH (HU731_004650).
(5) UDP-2,3-bis(3-hydroxytetradecanoyl)glucosamine + Lipid X <=> Lipid A disaccharide. UDP-2,3-bis(3-hydroxytetradecanoyl)glucosamine + Lipid X <=> UDP + Lipid A disaccharide (R04606, EC 2.4.1.182). Catalysed by lipid-A-disaccharide synthase: lpxB (HU731_022385).
(6) Lipid A disaccharide <=> 2,3,2'3'-Tetrakis(3-hydroxytetradecanoyl)-D-glucosaminyl-1,6-beta-D-glucosamine 1,4'-bisphosphate. ATP + Lipid A disaccharide <=> ADP + 2,3,2'3'-Tetrakis(3-hydroxytetradecanoyl)-D-glucosaminyl-1,6-beta-D-glucosamine 1,4'-bisphosphate (R04657, EC 2.7.1.130). Catalysed by tetraacyldisaccharide 4'-kinase: lpxK (HU731_004175).
